One subsystem of 1736318.0 (lanl/friendlyNets), a genome-scale metabolic model of Pseudorhodoferax sp. Leaf274: 6 reactions and 4 genes.
The model file names no subsystems; reactions are grouped by the subsystem or pathway that their identifiers have in BiGG, VMH, KEGG or MetaCyc, so a group may be only a fragment of its pathway.

1. D-Fructose-1,6-bisphosphate 1-phosphohydrolase, EC 3.1.3.11
   H2O + D-fructose-1,6-bisphosphate => D-fructose-6-phosphate + Phosphate  (cytosol)
   Genes: WP_056900209.1

2. D-fructose-1,6-bisphosphate D-glyceraldehyde-3-phosphate-lyase (glycerone-phosphate-forming), EC 4.1.2.13
   D-fructose-1,6-bisphosphate <=> Glycerone-phosphate + Glyceraldehyde3-phosphate  (cytosol)
   Genes: WP_056897841.1

3. methanol:NAD+ oxidoreductase, EC 1.1.1.244
   Methanol + NAD => NADH + Formaldehyde + H+  (cytosol)

4. S-(hydroxymethyl)glutathione synthase, EC 4.4.1.22
   GSH + Formaldehyde <=> S-(Hydroxymethyl)glutathione  (cytosol)

5. S-(hydroxymethyl)glutathione dehydrogenase, EC 1.-.-.-, 1.1.1.284
   S-(Hydroxymethyl)glutathione + NAD <=> S-Formylglutathione + NADH + H+  (cytosol)
   Genes: WP_056900044.1

6. S-Formylglutathione hydrolase, EC 3.1.2.12
   H2O + S-Formylglutathione <=> GSH + Formate + H+  (cytosol)
   Genes: WP_056900043.1

Genes: WP_056900044.1, WP_056900209.1, WP_056897841.1, WP_056900043.1

Subsystem: Methane metabolism